Cardiolipin Biosynthesis CL(14:0/14:0/i-19:0/23:0) (SMP0199298)

Organism: Homo sapiens
Category: Metabolite Pathway / Metabolic

Description:
Cardiolipin (CL) is an important component of the inner mitochondrial membrane where it constitutes about 20% of the total lipid composition. It is essential for the optimal function of numerous enzymes that are involved in mitochondrial energy metabolism (Wikipedia). Cardiolipin biosynthesis occurs mainly in the mitochondria, but there also exists an alternative synthesis route for CDP-diacylglycerol that takes place in the endoplasmic reticulum. This second route may supplement this pathway. All membrane-localized enzymes are coloured dark green in the image. First, dihydroxyacetone phosphate (or glycerone phosphate) from glycolysis is used by the cytosolic enzyme glycerol-3-phosphate dehydrogenase [NAD(+)] to synthesize sn-glycerol 3-phosphate. Second, the mitochondrial outer membrane enzyme glycerol-3-phosphate acyltransferase esterifies an acyl-group to the sn-1 position of sn-glycerol 3-phosphate to form 1-acyl-sn-glycerol 3-phosphate (lysophosphatidic acid or LPA). Third, the enzyme 1-acyl-sn-glycerol-3-phosphate acyltransferase converts LPA into phosphatidic acid (PA or 1,2-diacyl-sn-glycerol 3-phosphate) by esterifying an acyl-group to the sn-2 position of the glycerol backbone. PA is then transferred to the inner mitochondrial membrane to continue cardiolipin synthesis. Fourth, magnesium-dependent phosphatidate cytidylyltransferase catalyzes the conversion of PA into CDP-diacylglycerol. Fifth, CDP-diacylglycerol--glycerol-3-phosphate 3-phosphatidyltransferase synthesizes phosphatidylglycerophosphate (PGP). Sixth, phosphatidylglycerophosphatase and protein-tyrosine phosphatase dephosphorylates PGP to form phosphatidylglycerol (PG). Last, cardiolipin synthase catalyzes the synthesis of cardiolipin by transferring a phosphatidyl group from a second CDP-diacylglycerol to PG. It requires a divalent metal cation cofactor.

References:
PMID 16678169, PMID 21173190, PMID 22409430, PMID 18238778, PMID 24549054, PMID 7772607, PMID 14702039, PMID 17974005